1293598.4 (emmamglass/ProbioticsAndWomensHealth): Nicotinate and nicotinamide metabolism
Organism: Lacticaseibacillus saniviri JCM 17471 = DSM 24301
16 reactions and 17 genes.
The model file names no subsystems; reactions are grouped by the subsystem or pathway that their identifiers have in BiGG, VMH, KEGG or MetaCyc, so a group may be only a fragment of its pathway.
Identifiers like lca:LSEI_0902 are KEGG genes, often of other species, which seem to stand in for this genome's matching genes.

reaction | equation | compartment | EC | gene rule | PMID
Rxnbwi-19.X | ATP + NAD <=> NADP + ADP + H+ | cytosol | 2.7.1.23 | lca:LSEI_0902 | -
NAD diphosphatase | H2O + NAD => AMP + 2 H+ + Nicotinamide ribonucleotide | cytosol | 3.6.1.22, 3.6.1.9 | hpse:HPF_04820 | -
Atp:Nicotinamide-Nucleotide Adenylyltransferase, Nucleus | Nicotinamide ribonucleotide + ATP <=> NAD + PPi | cytosol | 2.7.7.1, 2.7.7.18 | mul:MUL_3692 or clt:CM240_1495 or lcz:LCAZH_1677 or smf:Smon_0517 | -
Nicotinamide ribonucleotide phosphohydrolase | H2O + Nicotinamide ribonucleotide <=> N-Ribosylnicotinamide + Phosphate | cytosol | 3.1.3.5 | bana:BARAN1_0251 or bgy:BGLY_3808 | -
N-Ribosylnicotinamide:orthophosphate ribosyltransferase | Phosphate + N-Ribosylnicotinamide <=> H+ + Nicotinamide + Ribose 1-phosphate | cytosol | 2.4.2.1 | lrl:LC705_00309 | -
Nicotinamidase | Nicotinamide + H2O <=> NH3 + Niacin | cytosol | 3.5.1.19, 3.5.1.4 | tlt:OCC_10179 or tep:TepRe1_1603 | -
Nicotinate Phosphoribosyltransferase | PPi + Nicotinate ribonucleotide <=> Niacin + PRPP | cytosol | 2.4.2.11 | aaxa:NCTC10138_01451 or lrl:LC705_01842 | -
Nicotinate D-ribonucleoside:orthophosphate ribosyltransferase | Nicotinate D-ribonucleoside + Phosphate <=> H+ + Niacin + Ribose 1-phosphate | cytosol | 2.4.2.1 | lrl:LC705_00309 | -
ATP:N-ribosylnicotinamide 5'-phosphotransferase | ATP + N-Ribosylnicotinamide <=> ADP + H+ + Nicotinamide ribonucleotide | cytosol | 2.7.1.22 | smf:Smon_0517 | -
Nicotinamide-D-ribonucleotide amidohydrolase | H2O + Nicotinamide ribonucleotide <=> NH3 + Nicotinate ribonucleotide | cytosol | 3.5.1.42 | lrh:LGG_00888 | -
Atp:Nicotinamide-Nucleotide Adenylyltransferase, Nucleus | Nicotinate ribonucleotide + ATP => Deamido-NAD + PPi | cytosol | 2.7.7.1, 2.7.7.18 | mul:MUL_3692 or clt:CM240_1495 or lcz:LCAZH_1677 or smf:Smon_0517 | -
Deamino-NAD+ nucleotidohydrolase | H2O + Deamido-NAD <=> AMP + 2 H+ + Nicotinate ribonucleotide | cytosol | 3.6.1.22, 3.6.1.9 | hpse:HPF_04820 | -
Nicotinate D-ribonucleotide phosphohydrolase | H2O + Nicotinate ribonucleotide => Nicotinate D-ribonucleoside + Phosphate | cytosol | 3.1.3.5 | bana:BARAN1_0251 or bgy:BGLY_3808 | -
Nad(+) Synthetase | ATP + NH3 + Deamido-NAD => NAD + PPi + AMP + 2 H+ | cytosol | 6.3.1.5, 6.3.5.1 | lrh:LGG_01858 | -
Quinolinate Synthase | Iminoaspartate + Glycerone-phosphate => Quinolinate + 2 H2O + Phosphate + H+ | cytosol | 2.5.1.72 | saga:M5M_19155 | -
N-Formylmaleamic Acid Amidohydrolase | N-Formyl maleamic acid + H2O <=> Maleamate + Formate + H+ | cytosol | 3.5.1.106 | bpdz:BBN53_17725 | -

Genes: mul:MUL_3692, clt:CM240_1495, lcz:LCAZH_1677, smf:Smon_0517, lca:LSEI_0902, hpse:HPF_04820, saga:M5M_19155, bana:BARAN1_0251, bgy:BGLY_3808, lrh:LGG_01858, lrh:LGG_00888, aaxa:NCTC10138_01451, lrl:LC705_01842, tlt:OCC_10179, tep:TepRe1_1603, lrl:LC705_00309, bpdz:BBN53_17725